Starch and sucrose metabolism in [Clostridium] clostridioforme 2 (metagenomic species pangenome msp_0135)
Subsystem of Gut microbiome atlas model msp_0135, a genome-scale metabolic model of [Clostridium] clostridioforme 2 (metagenomic species pangenome msp_0135). It holds 19 reactions.
The model file names no subsystems; reactions are grouped by the subsystem or pathway that their identifiers have in BiGG, VMH, KEGG or MetaCyc, so a group may be only a fragment of its pathway.

- H2O + CELB -> 2 beta-D-Glucose in the cytosol. beta-D-Glucoside glucohydrolase (EC 3.2.1.21), no gene assigned.
- H2O + CELB -> 2 D-Glucose in the cytosol. 1,4-beta-D-Glucan glucohydrolase (EC 3.2.1.74, 3.2.1.21), no gene assigned.
- Maltose + Amylotriose <-> D-Glucose + Maltotetraose in the cytosol. Amylomaltase (maltotriose) (EC 2.4.1.25), no gene assigned.
- Maltose + Maltotetraose <-> D-Glucose + Maltopentaose in the cytosol. Amylomaltase (maltotetraose) (EC 2.4.1.25), no gene assigned.
- Maltose + Maltopentaose <-> D-Glucose + Maltohexaose in the cytosol. Amylomaltase (maltopentaose) (EC 2.4.1.25), no gene assigned.
- H+ + UDPglucuronate <-> CO2 + UDP-xylose in the cytosol. UDP-D-glucuronate carboxy-lyase (EC 4.1.1.35), no gene assigned.
- UDPglucuronate <-> UDPgalacturonate in the cytosol. UDPglucuronate 4-epimerase (EC 5.1.3.6), no gene assigned.
- beta-D-Glucose 1-phosphate <-> beta-D-Glucose 6-phosphate in the cytosol. beta-D-Glucose 1-phosphate 1,6-phosphomutase (EC 5.4.2.6), no gene assigned.
- H+ + Sucrose + Protein N-pros-phosphohistidine -> 6-Phosphosucrose + Protein histidine in the cytosol. Protein-N(pai)-phosphohistidine:sugar N(pai)-phosphotransferase (EC 2.7.1.69), no gene assigned.
- H2O + 6-Phosphosucrose -> D-glucose-6-phosphate + D-Fructose in the cytosol. Sucrose 6-phosphate fructohydrolase (EC 3.2.1.26), no gene assigned.
- Phosphate + H+ + Starch <-> Glucose-1-phosphate + Amylose in the cytosol. 1,4-alpha-D-Glucan:orthophosphate alpha-D-glucosyltransferase (EC 2.4.1.1), no gene assigned.
- ATP + Glucose-1-phosphate <-> PPi + ADPglucose in the cytosol. ATP:alpha-D-glucose-1-phosphate adenyltransferase (EC 2.7.7.27), no gene assigned.
- CTP + Glucose-1-phosphate <-> PPi + CDP-glucose in the cytosol. CTP:D-glucose-1-phosphate cytidylyltransferase (EC 2.7.7.33), no gene assigned.
- H2O + D-Glucoside -> D-Glucose + ROH in the cytosol. D-Glucoside glucohydrolase (EC 3.2.1.21), no gene assigned.
- H+ + TRHL + Protein N-pros-phosphohistidine -> Trehalose 6-phosphate + Protein histidine in the cytosol. rxn11965 (EC 2.7.1.69), no gene assigned.
- H2O + Trehalose 6-phosphate -> D-Glucose + D-glucose-6-phosphate in the cytosol. alpha,alpha-Trehalose-6-phosphate phosphoglucohydrolase (EC 3.2.1.122, 3.2.1.93), no gene assigned.
- Starch -> 4 D-Glucose + Maltose in the cytosol. 1,4-alpha-D-Glucan maltohydrolase (EC 3.2.1.2), no gene assigned.
- H2O + Maltose -> 2 D-Glucose in the cytosol. alpha-D-Glucoside glucohydrolase (EC 3.2.1.20), no gene assigned.
- H+ + Maltose + Protein N-pros-phosphohistidine -> maltose-6-phosphate + Protein histidine in the cytosol. Protein-N(pai)-phosphohistidine:sugar N(pai)-phosphotransferase (EC 2.7.1.69), no gene assigned.